Membrane Lipid Metabolism in Achromobacter xylosoxidans
Subsystem of Achromobacter xylosoxidans GCA_900475575.1 (cristalzucsd/Achromobacter_xylosoxidans), a genome-scale metabolic model of Achromobacter xylosoxidans. It holds 43 reactions and 40 genes.
The model file names no subsystems; reactions are grouped by the subsystem or pathway that their identifiers have in BiGG, VMH, KEGG or MetaCyc, so a group may be only a fragment of its pathway.

- Dodecanoyl-CoA (n-C12:0CoA) + Flavin adenine dinucleotide oxidized <-> Flavin adenine dinucleotide reduced + Trans-Dodec-2-enoyl-CoA in the cytoplasm. Acyl-CoA dehydrogenase (dodecanoyl-CoA) (EC 1.3.99.3, 1.3.99.-, 1.3.3.6, 1.3.8.8, 1.3.8.7), encoded by G_SQG70479__46__1 [SQG70479.1] or G_SQG74744__46__1 [SQG74744.1] or G_SQG76763__46__1 [SQG76763.1].
- (S)-3-Hydroxydodecanoyl-CoA <-> H2O + Trans-Dodec-2-enoyl-CoA in the cytoplasm. 3-hydroxyacyl-CoA dehydratase (3-hydroxydodecanoyl-CoA) (EC 4.2.1.17, 4.2.1.74), encoded by G_SQG70021__46__1 [SQG70021.1] or G_SQG70022__46__1 [SQG70022.1] or G_SQG70178__46__1 [SQG70178.1] or G_SQG70465__46__1 [SQG70465.1] or G_SQG70481__46__1 [SQG70481.1] or G_SQG71826__46__1 [SQG71826.1] or G_SQG74068__46__1 [SQG74068.1] or G_SQG74741__46__1 [SQG74741.1] or G_SQG75519__46__1 [SQG75519.1] or G_SQG76478__46__1 [SQG76478.1] or G_SQG76495__46__1 [SQG76495.1] or G_SQG76963__46__1 [SQG76963.1].
- Octanoyl-CoA (n-C8:0CoA) + Flavin adenine dinucleotide oxidized <-> Flavin adenine dinucleotide reduced + Trans-Oct-2-enoyl-CoA in the cytoplasm. Acyl-CoA dehydrogenase (octanoyl-CoA) (EC 1.3.99.3, 1.3.99.-, 1.3.3.6, 1.3.8.8, 1.3.8.7), encoded by G_SQG70479__46__1 [SQG70479.1] or G_SQG74744__46__1 [SQG74744.1] or G_SQG76763__46__1 [SQG76763.1].
- (S)-3-Hydroxyoctanoyl-CoA <-> H2O + Trans-Oct-2-enoyl-CoA in the cytoplasm. 3-hydroxyacyl-CoA dehydratase (3-hydroxyoctanoyl-CoA) (EC 4.2.1.17, 4.2.1.74), encoded by G_SQG70021__46__1 [SQG70021.1] or G_SQG70022__46__1 [SQG70022.1] or G_SQG70022__46__1 [SQG70022.1] or G_SQG70178__46__1 [SQG70178.1] or G_SQG70178__46__1 [SQG70178.1] or G_SQG70178__46__1 [SQG70178.1] or G_SQG71826__46__1 [SQG71826.1] or G_SQG71826__46__1 [SQG71826.1] or G_SQG74741__46__1 [SQG74741.1] or G_SQG76478__46__1 [SQG76478.1] or G_SQG76480__46__1 [SQG76480.1] or G_SQG76495__46__1 [SQG76495.1] or G_SQG76963__46__1 [SQG76963.1].
- Tetradecanoyl-CoA (n-C14:0CoA) + Flavin adenine dinucleotide oxidized <-> Flavin adenine dinucleotide reduced + Trans-Tetradec-2-enoyl-CoA in the cytoplasm. Acyl-CoA dehydrogenase (tetradecanoyl-CoA) (EC 1.3.99.3, 1.3.8.9, 1.3.99.-, 1.3.3.6, 1.3.8.8, 1.3.8.7), encoded by G_SQG70479__46__1 [SQG70479.1] or G_SQG74744__46__1 [SQG74744.1] or G_SQG76763__46__1 [SQG76763.1].
- (S)-3-Hydroxytetradecanoyl-CoA <-> H2O + Trans-Tetradec-2-enoyl-CoA in the cytoplasm. 3-hydroxyacyl-CoA dehydratase (3-hydroxytetradecanoyl-CoA) (EC 4.2.1.17, 4.2.1.74), no gene assigned.
- Tetradecenoyl-CoA (n-C14:1CoA) <-> Trans-Tetradec-2-enoyl-CoA in the cytoplasm. 3-cis-2-trans-enoyl-CoA isomerase (EC 5.3.3.8), encoded by G_SQG76478__46__1 [SQG76478.1].
- H+ + 3-Oxooctadecanoyl-CoA + Nicotinamide adenine dinucleotide - reduced <-> (S)-3-Hydroxyoctadecanoyl-CoA + Nicotinamide adenine dinucleotide in the cytoplasm. 3-hydroxyacyl-CoA dehydrogenase (3-oxooctadecanoyl-CoA), peroxisomal (EC 1.1.1.35), encoded by G_SQG70027__46__1 [SQG70027.1] or G_SQG71813__46__1 [SQG71813.1] or G_SQG76480__46__1 [SQG76480.1] or G_SQG76804__46__1 [SQG76804.1].
- (S)-3-Hydroxyoctadecanoyl-CoA <-> Trans-Octadec-2-enoyl-CoA + H2O in the cytoplasm. 3-hydroxyacyl-CoA dehydratase (3-hydroxyoctadecanoyl-CoA) (EC 4.2.1.134, 4.2.1.17), encoded by G_SQG70021__46__1 [SQG70021.1] or G_SQG70022__46__1 [SQG70022.1] or G_SQG70178__46__1 [SQG70178.1] or G_SQG70465__46__1 [SQG70465.1] or G_SQG70481__46__1 [SQG70481.1] or G_SQG71826__46__1 [SQG71826.1] or G_SQG74068__46__1 [SQG74068.1] or G_SQG74741__46__1 [SQG74741.1] or G_SQG75519__46__1 [SQG75519.1] or G_SQG76478__46__1 [SQG76478.1] or G_SQG76495__46__1 [SQG76495.1] or G_SQG76963__46__1 [SQG76963.1].
- Octadecenoyl-CoA (n-C18:1CoA) <-> Trans-Octadec-2-enoyl-CoA in the cytoplasm. 3-cis-2-trans-enoyl-CoA isomerase (EC 5.3.3.8), encoded by G_SQG76478__46__1 [SQG76478.1].
- Stearoyl-CoA (n-C18:0CoA) + Flavin adenine dinucleotide oxidized <-> Flavin adenine dinucleotide reduced + Trans-Octadec-2-enoyl-CoA in the cytoplasm. Acyl-CoA dehydrogenase (octadecanoyl-CoA), encoded by G_SQG76476__46__1 [SQG76476.1].
- Hexadecenoyl-CoA (n-C16:1CoA) <-> Trans-Hexadec-2-enoyl-CoA in the cytoplasm. 3-cis-2-trans-enoyl-CoA isomerase (EC 5.3.3.8), encoded by G_SQG76478__46__1 [SQG76478.1].
- Palmitoyl-CoA (n-C16:0CoA) + Flavin adenine dinucleotide oxidized <-> Flavin adenine dinucleotide reduced + Trans-Hexadec-2-enoyl-CoA in the cytoplasm. Acyl-CoA dehydrogenase (hexadecanoyl-CoA) (EC 1.3.99.3, 1.3.8.9, 1.3.99.-, 1.3.3.6, 1.3.8.8, 1.3.8.7), encoded by G_SQG70479__46__1 [SQG70479.1] or G_SQG74744__46__1 [SQG74744.1] or G_SQG76763__46__1 [SQG76763.1].
- (S)-3-Hydroxyhexadecanoyl-CoA <-> H2O + Trans-Hexadec-2-enoyl-CoA in the cytoplasm. 3-hydroxyacyl-CoA dehydratase (3-hydroxyhexadecanoyl-CoA) (EC 4.2.1.17, 4.2.1.74), encoded by G_SQG76478__46__1 [SQG76478.1].
- 3-Oxooctadecanoyl-CoA + Coenzyme A <-> Acetyl-CoA + Palmitoyl-CoA (n-C16:0CoA) in the cytoplasm. Acetyl-CoA acyltransferase (hexadecanoyl-CoA), (r), encoded by G_SQG76477__46__1 [SQG76477.1] or G_SQG75841__46__1 [SQG75841.1].
- Acetyl-CoA + ATP + Bicarbonate -> H+ + ADP + Phosphate + Malonyl CoA in the cytoplasm. Acetyl-CoA carboxylase (EC 6.4.1.2), encoded by (G_SQG71003__46__1 [SQG71003.1] and G_SQG76531__46__1 [SQG76531.1]) or G_SQG70224__46__1 [SQG70224.1] or G_SQG69807__46__1 [SQG69807.1].
- Malonyl CoA + Acyl carrier protein <-> Malonyl-[acyl-carrier protein] + Coenzyme A in the cytoplasm. Malonyl-CoA-ACP transacylase (EC 2.3.1.85, 2.3.1.86, 2.3.1.0, 2.3.1.39, 2.3.1.-), encoded by G_SQG71017__46__1 [SQG71017.1].
- H+ + Acetyl-ACP + Malonyl-[acyl-carrier protein] -> Acetoacetyl-ACP + CO2 + Acyl carrier protein in the cytoplasm. Beta-ketoacyl-ACP synthase (EC 2.3.1.180, 2.3.1.85, 2.3.1.86, 2.3.1.179, 2.3.1.-, 2.3.1.41), encoded by G_SQG71020__46__1 [SQG71020.1].
- Acetyl-CoA + Acyl carrier protein <-> Acetyl-ACP + Coenzyme A in the cytoplasm. Acetyl-CoA ACP transacylase (EC 2.3.1.180, 2.3.1.85, 2.3.1.86, 2.3.1.179, 2.3.1.-, 2.3.1.38, 2.3.1.41), encoded by G_SQG71020__46__1 [SQG71020.1] or G_SQG71016__46__1 [SQG71016.1] or G_SQG71689__46__1 [SQG71689.1].
- H+ + Malonyl-[acyl-carrier protein] -> Acetyl-ACP + CO2 in the cytoplasm. Malonyl-ACP decarboxylase (EC 4.1.1.87), encoded by G_SQG71020__46__1 [SQG71020.1].
- H+ + Acetyl-CoA + Malonyl-[acyl-carrier protein] -> Acetoacetyl-ACP + Coenzyme A + CO2 in the cytoplasm. Beta-ketoacyl-ACP synthase (2) (EC 2.3.1.180), encoded by G_SQG71016__46__1 [SQG71016.1].
- Acetyl-CoA + Tetradecanoyl-CoA (n-C14:0CoA) <-> 3-Oxohexadecanoyl-CoA + Coenzyme A in the cytoplasm. Acetyl-CoA C-acyltransferase (tetradecanoyl-CoA) (r) (EC 2.3.1.9, 2.3.1.16, 2.3.1.155), encoded by G_SQG69712__46__1 [SQG69712.1] or G_SQG71856__46__1 [SQG71856.1] or G_SQG74742__46__1 [SQG74742.1] or G_SQG76193__46__1 [SQG76193.1] or G_SQG76207__46__1 [SQG76207.1] or G_SQG76477__46__1 [SQG76477.1] or G_SQG76481__46__1 [SQG76481.1] or G_SQG76762__46__1 [SQG76762.1] or G_SQG75841__46__1 [SQG75841.1].
- 3-Oxohexadecanoyl-CoA + H+ + Nicotinamide adenine dinucleotide - reduced <-> Nicotinamide adenine dinucleotide + (S)-3-Hydroxyhexadecanoyl-CoA in the cytoplasm. 3-hydroxyacyl-CoA dehydrogenase (3-oxohexadecanoyl-CoA) (EC 1.1.1.35, 1.1.1.211), encoded by G_SQG70027__46__1 [SQG70027.1] or G_SQG71813__46__1 [SQG71813.1] or G_SQG74741__46__1 [SQG74741.1] or G_SQG74741__46__1 [SQG74741.1] or G_SQG76480__46__1 [SQG76480.1] or G_SQG76804__46__1 [SQG76804.1].
- Acetyl-CoA + Butanoyl-CoA <-> 3-Oxohexanoyl-CoA + Coenzyme A in the cytoplasm. Acetyl-CoA C-acyltransferase (butanoyl-CoA) (r) (EC 2.3.1.9, 2.3.1.16), encoded by G_SQG69712__46__1 [SQG69712.1] or G_SQG71856__46__1 [SQG71856.1] or G_SQG74742__46__1 [SQG74742.1] or G_SQG76193__46__1 [SQG76193.1] or G_SQG76207__46__1 [SQG76207.1] or G_SQG76477__46__1 [SQG76477.1] or G_SQG76481__46__1 [SQG76481.1] or G_SQG76762__46__1 [SQG76762.1] or G_SQG75841__46__1 [SQG75841.1].
- H+ + 3-Oxohexanoyl-CoA + Nicotinamide adenine dinucleotide - reduced <-> Nicotinamide adenine dinucleotide + (S)-3-Hydroxyhexanoyl-CoA in the cytoplasm. 3-hydroxyacyl-CoA dehydrogenase (3-oxohexanoyl-CoA) (EC 1.1.1.35, 1.1.1.211), encoded by G_SQG70027__46__1 [SQG70027.1] or G_SQG71813__46__1 [SQG71813.1] or G_SQG76480__46__1 [SQG76480.1] or G_SQG76804__46__1 [SQG76804.1].
- (S)-3-Hydroxyhexanoyl-CoA <-> Trans-Hex-2-enoyl-CoA + H2O in the cytoplasm. 3-hydroxyacyl-CoA dehydratase (3-hydroxyhexanoyl-CoA) (EC 4.2.1.17, 4.2.1.74), encoded by G_SQG70021__46__1 [SQG70021.1] or G_SQG70022__46__1 [SQG70022.1] or G_SQG70022__46__1 [SQG70022.1] or G_SQG70178__46__1 [SQG70178.1] or G_SQG70178__46__1 [SQG70178.1] or G_SQG70178__46__1 [SQG70178.1] or G_SQG71826__46__1 [SQG71826.1] or G_SQG71826__46__1 [SQG71826.1] or G_SQG74741__46__1 [SQG74741.1] or G_SQG76478__46__1 [SQG76478.1] or G_SQG76480__46__1 [SQG76480.1] or G_SQG76495__46__1 [SQG76495.1] or G_SQG76963__46__1 [SQG76963.1].
- Hexanoyl-CoA (n-C6:0CoA) + Flavin adenine dinucleotide oxidized <-> Flavin adenine dinucleotide reduced + Trans-Hex-2-enoyl-CoA in the cytoplasm. Acyl-CoA dehydrogenase (hexanoyl-CoA) (EC 1.3.99.3), encoded by G_SQG76476__46__1 [SQG76476.1].
- Acetyl-CoA + Octanoyl-CoA (n-C8:0CoA) <-> 3-Oxodecanoyl-CoA + Coenzyme A in the cytoplasm. Acetyl-CoA C-acyltransferase (octanoyl-CoA) (r) (EC 2.3.1.9, 2.3.1.16), encoded by G_SQG69712__46__1 [SQG69712.1] or G_SQG71856__46__1 [SQG71856.1] or G_SQG74742__46__1 [SQG74742.1] or G_SQG76193__46__1 [SQG76193.1] or G_SQG76207__46__1 [SQG76207.1] or G_SQG76477__46__1 [SQG76477.1] or G_SQG76481__46__1 [SQG76481.1] or G_SQG76762__46__1 [SQG76762.1] or G_SQG75841__46__1 [SQG75841.1].
- H+ + 3-Oxodecanoyl-CoA + Nicotinamide adenine dinucleotide - reduced <-> Nicotinamide adenine dinucleotide + (S)-3-Hydroxydecanoyl-CoA in the cytoplasm. 3-hydroxyacyl-CoA dehydrogenase (3-oxodecanoyl-CoA) (EC 1.1.1.35, 1.1.1.211), encoded by G_SQG70027__46__1 [SQG70027.1] or G_SQG71813__46__1 [SQG71813.1] or G_SQG74741__46__1 [SQG74741.1] or G_SQG74741__46__1 [SQG74741.1] or G_SQG76480__46__1 [SQG76480.1] or G_SQG76804__46__1 [SQG76804.1].
- (S)-3-Hydroxydecanoyl-CoA <-> Trans-Dec-2-enoyl-CoA + H2O in the cytoplasm. 3-hydroxyacyl-CoA dehydratase (3-hydroxydecanoyl-CoA) (EC 4.2.1.17, 4.2.1.74), no gene assigned.
- Decanoyl-CoA (n-C10:0CoA) + Flavin adenine dinucleotide oxidized <-> Flavin adenine dinucleotide reduced + Trans-Dec-2-enoyl-CoA in the cytoplasm. Acyl-CoA dehydrogenase (decanoyl-CoA) (EC 1.3.99.3), encoded by G_SQG76476__46__1 [SQG76476.1].
- Acetyl-CoA + Dodecanoyl-CoA (n-C12:0CoA) <-> 3-Oxotetradecanoyl-CoA + Coenzyme A in the cytoplasm. Acetyl-CoA C-acyltransferase (dodecanoyl-CoA) (r) (EC 2.3.1.9, 2.3.1.16), encoded by G_SQG69712__46__1 [SQG69712.1] or G_SQG71856__46__1 [SQG71856.1] or G_SQG74742__46__1 [SQG74742.1] or G_SQG76193__46__1 [SQG76193.1] or G_SQG76207__46__1 [SQG76207.1] or G_SQG76477__46__1 [SQG76477.1] or G_SQG76481__46__1 [SQG76481.1] or G_SQG76762__46__1 [SQG76762.1] or G_SQG75841__46__1 [SQG75841.1].
- H+ + 3-Oxotetradecanoyl-CoA + Nicotinamide adenine dinucleotide - reduced <-> Nicotinamide adenine dinucleotide + (S)-3-Hydroxytetradecanoyl-CoA in the cytoplasm. 3-hydroxyacyl-CoA dehydrogenase (3-oxotetradecanoyl-CoA) (EC 1.1.1.35, 1.1.1.211), encoded by G_SQG70027__46__1 [SQG70027.1] or G_SQG71813__46__1 [SQG71813.1] or G_SQG74741__46__1 [SQG74741.1] or G_SQG74741__46__1 [SQG74741.1] or G_SQG76480__46__1 [SQG76480.1] or G_SQG76804__46__1 [SQG76804.1].
- Acetyl-CoA + Oxalate <-> Acetate + Oxalyl-CoA in the cytoplasm. Acetyl-CoA:oxalate CoA-transferase, encoded by G_SQG70026__46__1 [SQG70026.1].
- 2 Acetyl-CoA <-> Acetoacetyl-CoA + Coenzyme A in the cytoplasm. Acetyl-CoA C-acetyltransferase (EC 2.3.1.9), encoded by G_SQG75841__46__1 [SQG75841.1].
- H+ + Acetoacetyl-CoA + Nicotinamide adenine dinucleotide - reduced <-> (S)-3-Hydroxybutanoyl-CoA + Nicotinamide adenine dinucleotide in the cytoplasm. 3-hydroxyacyl-CoA dehydrogenase (acetoacetyl-CoA) (EC 1.1.1.35), encoded by G_SQG70027__46__1 [SQG70027.1] or G_SQG71813__46__1 [SQG71813.1] or G_SQG76480__46__1 [SQG76480.1] or G_SQG76804__46__1 [SQG76804.1] or G_SQG74741__46__1 [SQG74741.1] or G_SQG75867__46__1 [SQG75867.1] or G_SQG76478__46__1 [SQG76478.1].
- (S)-3-Hydroxybutanoyl-CoA <-> H2O + Crotonoyl-CoA in the cytoplasm. 3-hydroxyacyl-CoA dehydratase (3-hydroxybutanoyl-CoA) (EC 4.2.1.150, 4.2.1.17, 4.2.1.55), encoded by G_SQG70021__46__1 [SQG70021.1] or G_SQG70022__46__1 [SQG70022.1] or G_SQG70022__46__1 [SQG70022.1] or G_SQG70178__46__1 [SQG70178.1] or G_SQG70178__46__1 [SQG70178.1] or G_SQG70178__46__1 [SQG70178.1] or G_SQG71826__46__1 [SQG71826.1] or G_SQG71826__46__1 [SQG71826.1] or G_SQG74741__46__1 [SQG74741.1] or G_SQG76478__46__1 [SQG76478.1] or G_SQG76480__46__1 [SQG76480.1] or G_SQG76495__46__1 [SQG76495.1] or G_SQG76963__46__1 [SQG76963.1].
- Flavin adenine dinucleotide reduced + Crotonoyl-CoA -> Butanoyl-CoA + Flavin adenine dinucleotide oxidized in the cytoplasm. Acyl-CoA dehydrogenase (butanoyl-CoA), encoded by G_SQG72136__46__1 [SQG72136.1].
- Butanoyl-CoA + Flavin adenine dinucleotide oxidized -> Flavin adenine dinucleotide reduced + Crotonoyl-CoA in the cytoplasm. Acyl-CoA dehydrogenase (butanoyl-CoA) (EC 1.3.99.3, 1.3.8.1, 1.3.99.-, 1.3.3.6, 1.3.8.7), encoded by G_SQG72136__46__1 [SQG72136.1].
- Acetyl-CoA + Decanoyl-CoA (n-C10:0CoA) <-> 3-Oxododecanoyl-CoA + Coenzyme A in the cytoplasm. Acetyl-CoA C-acyltransferase (decanoyl-CoA) (r) (EC 2.3.1.9), encoded by G_SQG75841__46__1 [SQG75841.1].
- H+ + 3-Oxododecanoyl-CoA + Nicotinamide adenine dinucleotide - reduced <-> Nicotinamide adenine dinucleotide + (S)-3-Hydroxydodecanoyl-CoA in the cytoplasm. 3-hydroxyacyl-CoA dehydrogenase (3-oxododecanoyl-CoA) (EC 1.1.1.35, 1.1.1.211), encoded by G_SQG70027__46__1 [SQG70027.1] or G_SQG71813__46__1 [SQG71813.1] or G_SQG74741__46__1 [SQG74741.1] or G_SQG74741__46__1 [SQG74741.1] or G_SQG76480__46__1 [SQG76480.1] or G_SQG76804__46__1 [SQG76804.1].
- Acetyl-CoA + Hexanoyl-CoA (n-C6:0CoA) <-> 3-Oxooctanoyl-CoA + Coenzyme A in the cytoplasm. Acetyl-CoA C-acyltransferase (hexanoyl-CoA) (r) (EC 2.3.1.9), encoded by G_SQG75841__46__1 [SQG75841.1].
- H+ + 3-Oxooctanoyl-CoA + Nicotinamide adenine dinucleotide - reduced <-> Nicotinamide adenine dinucleotide + (S)-3-Hydroxyoctanoyl-CoA in the cytoplasm. 3-hydroxyacyl-CoA dehydrogenase (3-oxooctanoyl-CoA) (EC 1.1.1.35, 1.1.1.211), encoded by G_SQG70027__46__1 [SQG70027.1] or G_SQG71813__46__1 [SQG71813.1] or G_SQG74741__46__1 [SQG74741.1] or G_SQG76478__46__1 [SQG76478.1] or G_SQG76480__46__1 [SQG76480.1] or G_SQG76804__46__1 [SQG76804.1].

Genes: G_SQG71003__46__1, G_SQG76531__46__1, G_SQG70224__46__1, G_SQG69807__46__1, G_SQG71020__46__1, G_SQG70027__46__1, G_SQG71813__46__1, G_SQG74741__46__1, G_SQG76480__46__1, G_SQG76804__46__1, G_SQG70021__46__1, G_SQG70022__46__1, G_SQG70178__46__1, G_SQG71826__46__1, G_SQG76478__46__1, G_SQG76495__46__1, G_SQG76963__46__1, G_SQG71016__46__1, G_SQG71689__46__1, G_SQG69712__46__1, G_SQG71856__46__1, G_SQG74742__46__1, G_SQG76193__46__1, G_SQG76207__46__1, G_SQG76477__46__1, G_SQG76481__46__1, G_SQG76762__46__1, G_SQG75841__46__1, G_SQG70465__46__1, G_SQG70481__46__1, G_SQG74068__46__1, G_SQG75519__46__1, G_SQG75867__46__1, G_SQG70479__46__1, G_SQG74744__46__1, G_SQG76763__46__1, G_SQG72136__46__1, G_SQG70026__46__1, G_SQG71017__46__1, G_SQG76476__46__1